# Degradation of flavonoids - Formosa sp. Hel3_A1_48
KEGG pathway foh00946
Organism: Formosa sp. Hel3_A1_48 (Prokaryotes > Bacteria > Bacteroidota > Formosa)
The steps and any description are KEGG's general ones. This genome's genes are matched to them by orthology.
Class: Metabolism > Biosynthesis of other secondary metabolites

[Reactions]
Daidzin => Daidzein. Daidzin + H2O <=> Daidzein + beta-D-Glucose (R13051, EC 3.2.1.21). Catalysed by beta-glucosidase: FORMA_09630, FORMA_07150.
Genistin => Genistein. Genistin + H2O <=> Genistein + beta-D-Glucose (R13052, EC 3.2.1.21). Catalysed by beta-glucosidase: FORMA_09630, FORMA_07150.
Isoquercitrin => Quercetin. Isoquercitrin + H2O <=> Quercetin + beta-D-Glucose (R13065, EC 3.2.1.21). Catalysed by beta-glucosidase: FORMA_09630, FORMA_07150.
Naringenin 7-O-beta-D-glucoside => Naringenin. Naringenin 7-O-beta-D-glucoside + H2O <=> Naringenin + beta-D-Glucose (R13081, EC 3.2.1.21). Catalysed by beta-glucosidase: FORMA_09630, FORMA_07150.
